Cysteine and methionine metabolism in Bacillus anthracis str. Ames
Subsystem of KBase model GCF_000007845.1, a genome-scale metabolic model of Bacillus anthracis str. Ames. It holds 26 reactions and 32 genes.
The model file names no subsystems; reactions are grouped by the subsystem or pathway that their identifiers have in BiGG, VMH, KEGG or MetaCyc, so a group may be only a fragment of its pathway.

1. acetyl-CoA:L-serine O-acetyltransferase, EC 2.3.1.30
   Acetyl-CoA + L-Serine → CoA + O-Acetyl-L-serine  (cytosol)
   Genes: BA_0088

2. O3-acetyl-L-serine:hydrogen-sulfide 2-amino-2-carboxyethyltransferase, EC 2.5.1.47, 2.5.1.65
   H2S + O-Acetyl-L-serine → Acetate + L-Cysteine  (cytosol)
   Genes: BA_1831 and BA_0067

3. O-Acetyl-L-homoserine succinate-lyase (adding cysteine), EC 2.5.1.48
   L-Cysteine + O-Acetyl-L-homoserine ⇌ Acetate + H+ + Cystathionine  (cytosol)
   Genes: BA_4480

4. L-Cysteine hydrogen-sulfide-lyase (deaminating; pyruvate-forming), EC 4.1.99.1, 4.4.1.1, 4.4.1.28
   H2O + L-Cysteine → NH3 + Pyruvate + H+ + H2S  (cytosol)
   Genes: BA_4600 or (BA_4481 and BA_5138)

5. O4-succinyl-L-homoserine:hydrogen sulfide S-(3-amino-3-carboxypropyl)transferase, EC 2.5.1.-, 2.5.1.48
   H2S + O-Succinyl-L-homoserine → Succinate + Homocysteine  (cytosol)
   Genes: BA_5656

6. 5-Methyltetrahydropteroyltri-L-glutamate:L-homocysteine S-methyltransferase, EC 2.1.1.14
   Homocysteine + 5-Methyltetrahydropteroyltri-L-glutamate ⇌ L-Methionine + Tetrahydropteroyltri-L-glutamate  (cytosol)
   Genes: BA_4218

7. ATP:L-methionine S-adenosyltransferase, EC 2.5.1.6
   H2O + ATP + L-Methionine → Phosphate + PPi + S-Adenosyl-L-methionine + H+  (cytosol)
   Genes: BA_5017

8. S-Adenosyl-L-methionine:DNA (cytosine-5-)-methyltransferase, EC 2.1.1.37
   S-Adenosyl-L-methionine + DNA cytosine → S-Adenosyl-homocysteine + H+ + DNA 5-methylcytosine  (cytosol)
   Genes: BA_4603

9. S-Adenosyl-L-homocysteine homocysteinylribohydrolase, EC 3.2.2.9
   H2O + S-Adenosyl-homocysteine ⇌ Adenine + S-Ribosylhomocysteine  (cytosol)
   Genes: BA_2564 and BA_2866 and BA_4602

10. Methylthioadenosine methylthioribohydrolase, EC 3.2.2.16, 3.2.2.9
   H2O + 5-Methylthioadenosine ⇌ Adenine + 5-Methylthio-D-ribose  (cytosol)
   Genes: BA_2564 and BA_2866 and BA_4602

11. ATP:S5-methyl-5-thio-D-ribose 1-phosphotransferase, EC 2.7.1.100
   ATP + 5-Methylthio-D-ribose ⇌ ADP + H+ + methylthioribose-1-phosphate  (cytosol)
   Genes: BA_0346 and BA_4252

12. 5-Methylthio-5-deoxy-D-ribose-1-phosphate ketol-isomerase, EC 5.3.1.23
   methylthioribose-1-phosphate ⇌ methylthioribulose-1-phosphate  (cytosol)
   Genes: BA_4251 and BA_0347

13. S-Methyl-5-thio-D-ribulose-1-phosphate hydro-lyase, EC 4.2.1.109
   methylthioribulose-1-phosphate → H2O + 2,3-diketo5-methylthio-1-phosphopentane  (cytosol)
   Genes: BA_4257

14. 2,3-diketo-5-methylthiopentyl-1-phosphate keto---enol-isomerase, EC 3.1.3.77, 5.3.2.5
   2,3-diketo5-methylthio-1-phosphopentane ⇌ 2-Hydroxy-3-keto-5-methylthiopentenyl-1-phosphate  (cytosol)
   Genes: BA_4255

15. 2-hydroxy-5-(methylthio)-3-oxopent-1-enyl phosphate phosphohydrolase, EC 3.1.3.77, 3.1.3.87
   H2O + 2-Hydroxy-3-keto-5-methylthiopentenyl-1-phosphate → Phosphate + 1,2-dihydroxy-3-keto-5-methylthiopentene  (cytosol)
   Genes: BA_4256

16. 1,2-dihydroxy-5-(methylthio)pent-1-en-3-one:oxygen oxidoreductase (formate-forming), EC 1.13.11.54
   O2 + 1,2-dihydroxy-3-keto-5-methylthiopentene → Formate + 2 H+ + 4-methylthio 2-oxobutyrate  (cytosol)
   Genes: BA_4258

17. 2-keto-4-methylthiobutyrate transamination, EC 2.6.1.5, 2.6.1.57
   L-Glutamate + 4-methylthio 2-oxobutyrate ⇌ 2-Oxoglutarate + L-Methionine  (cytosol)
   Genes: BA_4254

18. L-methionine:oxidized-thioredoxin S-oxidoreductase, EC 1.8.4.13, 1.8.4.14
   H2O + L-Methionine + trdox ⇌ L-Methionine S-oxide + trdrd  (cytosol)
   Genes: BA_1846 and BA_5687

19. O-acetyl-L-homoserine acetate-lyase (L-homocysteine forming)
   H2S2O3 + O-Acetyl-L-homoserine + trdrd → Acetate + H+ + Sulfite + Homocysteine + trdox  (cytosol)
   Genes: BA_5656 and BA_4480

20. 5-Methyltetrahydrofolate:L-homocysteine S-methyltransferase, EC 2.1.1.13
   Homocysteine + 5-Methyltetrahydrofolate ⇌ L-Methionine + Tetrahydrofolate  (cytosol)
   Genes: BA_4478

21. S-adenosyl-L-methionine carboxy-lyase [(5-deoxy-5-adenosyl)(3-aminopropyl)methylsulfonium-forming], EC 4.1.1.50
   S-Adenosyl-L-methionine + H+ → CO2 + S-Adenosylmethioninamine  (cytosol)
   Genes: BA_4825 and BA_5446

22. S-Adenosylmethioninamine:putrescine 3-aminopropyltransferase, EC 2.5.1.16
   Putrescine + S-Adenosylmethioninamine → H+ + 5-Methylthioadenosine + Spermidine  (cytosol)
   Genes: BA_5619 and BA_5445

23. O-acetyl-L-homoserine:hydrogen sulfide S-(3-amino-3-carboxypropyl)transferase, EC 2.5.1.49, 4.2.99.10
   H2S + O-Acetyl-L-homoserine → Acetate + Homocysteine  (cytosol)
   Genes: BA_5656 and BA_4480

24. Acetyl-CoA:L-homoserine O-acetyltransferase, EC 2.3.1.31
   Acetyl-CoA + L-Homoserine → CoA + O-Acetyl-L-homoserine  (cytosol)
   Genes: BA_4983

25. Succinyl-CoA:L-homoserine O-succinyltransferase, EC 2.3.1.46
   Succinyl-CoA + L-Homoserine → CoA + O-Succinyl-L-homoserine  (cytosol)
   Genes: BA_5655

26. O-Succinyl-L-homoserine succinate-lyase (deaminating; 2-oxobutanoate-forming), EC 2.5.1.48, 4.3.1.-
   H2O + O-Succinyl-L-homoserine → NH3 + Succinate + H+ + 2-Oxobutyrate  (cytosol)
   Genes: BA_4480